heptadecane biosynthesis in an organism or community that the file does not name
Subsystem of agita_genomic (mishakula-group/Dechloromonas_agitata_GSM), a genome-scale metabolic model of an organism or community that the file does not name. It holds 4 reactions and 1 gene.

- ATP-c0 + ACP-c0 + Myristic acid → PPi-c0 + H+-c0 + AMP-c0 + Myristoyl-ACP in the cytosol. myristate-[acyl-carrier-protein] ligase (EC 6.2.1.20), encoded by NZ_KI912532_1_588056_586215.
- ATP-c0 + ACP-c0 + ddca → PPi-c0 + H+-c0 + AMP-c0 + Dodecanoyl-ACP in the cytosol. laurate-[acyl-carrier-protein] ligase (EC 6.2.1.20), encoded by NZ_KI912532_1_588056_586215.
- ATP-c0 + ACP-c0 + Decanoate → PPi-c0 + H+-c0 + AMP-c0 + Decanoyl-ACP in the cytosol. acyl-[acyl-carrier-protein] synthetase  (n-C10:0) (EC 6.2.1.20), encoded by NZ_KI912532_1_588056_586215.
- ATP-c0 + ACP-c0 + octanoate-c0 → PPi-c0 + H+-c0 + AMP-c0 + Octanoyl-ACP in the cytosol. acyl-[acyl-carrier-protein] synthetase  (n-C8:0) (EC 6.2.1.20), encoded by NZ_KI912532_1_588056_586215.